Steroid degradation in Acidobacterium capsulatum (strain ATCC 51196 / DSM 11244 / JCM 7670)
Subsystem of Path2Models BMID000000141393, a genome-scale metabolic model of Acidobacterium capsulatum (strain ATCC 51196 / DSM 11244 / JCM 7670). It holds 6 reactions.
The model assigns no subsystems; reactions are grouped by the KEGG pathway of their KEGG reaction, so a group may be only a fragment of its pathway. Arrows are two-way because the pipeline did not curate directions.

1. 4,5:9,10-diseco-3-hydroxy-5,9,17-trioxoandrosta-1(10),2-diene-4-oate hydrolase ( (2Z,4Z)-2-hydroxyhexa-2,4-dienoate-forming), EC 3.7.1.17
   H2O + 3-Hydroxy-5,9,17-trioxo-4,5:9,10-disecoandrosta-1(10),2-dien-4-oate ⇌ H(+) + 2-Hydroxy-cis-hex-2,4-dienoate + 9,17-dioxo-1,2,3,4,10,19-hexanorandrostan-5-oate  (intracellular)
   KEGG R09883

2. 3,4-Dihydroxy-9,10-secoandrosta-1,3,5(10)-triene-9,17-dione:oxygen 4,5-oxidoreductase (decyclizing), EC 1.13.11.25
   H(+) + 3-Hydroxy-5,9,17-trioxo-4,5:9,10-disecoandrosta-1(10),2-dien-4-oate ⇌ 3,4-dihydroxy-9,10-secoandrosta-1,3,5(10)-triene-9,17-dione + dioxygen  (intracellular)
   KEGG R04597

3. 3-hydroxy-9,10-secoandrosta-1,3,5(10)-triene-9,17-dione,FMNH2:oxygen oxidoreductase, EC 1.14.14.12
   H(+) + H2O + 3,4-dihydroxy-9,10-secoandrosta-1,3,5(10)-triene-9,17-dione + flavin mononucleotide ⇌ FMNH2 + dioxygen + 3-hydroxy-9,10-secoandrosta-1,3,5(10)-triene-9,17-dione  (intracellular)
   KEGG R09819

4. R09885
   3-hydroxy-9,10-secoandrosta-1,3,5(10)-triene-9,17-dione ⇌ 9alpha-hydroxyandrosta-1,4-diene-3,17-dione  (intracellular)
   KEGG R09885

5. androsta-1,4-diene-3,17-dione,NADH:oxygen oxidoreductase (9alpha-hydroxylating), EC 1.14.13.142
   H2O + 9alpha-hydroxyandrosta-1,4-diene-3,17-dione + NAD(+) ⇌ H(+) + NADH(2-) + androsta-1,4-diene-3,17-dione + dioxygen  (intracellular)
   KEGG R09860

6. androstenedione:acceptor Delta1-oxidoreductase, EC 1.3.99.4
   androstenedione + an oxidized electron acceptor ⇌ AH2 + androsta-1,4-diene-3,17-dione  (intracellular)
   KEGG R09884